EMBL GEMs Cohnella laeviribosi DSM 21336: Membrane bioenergetics
Organism: Cohnella laeviribosi DSM 21336
3 reactions and 8 genes.
The model file names no subsystems; reactions are grouped by the subsystem or pathway that their identifiers have in BiGG, VMH, KEGG or MetaCyc, so a group may be only a fragment of its pathway.

- FMN + H+ + NADPH -> NADP+ + Flavin mononucleotide reduced in the cytosol. FMN reductase  NADPH dependent, encoded by WP_019006779.1.
- 4 H+ [cytosol] + 0.5 O2 [cytosol] + Menaquinol 7 [cytosol] -> H2O [cytosol] + 4 H+ [extracellular space] + Menaquinone 7 [cytosol]. Menauinol oxidase  72 protons, encoded by WP_019003893.1 and WP_019003894.1 and WP_019003895.1 and WP_019003896.1.
- H+ + NADH + Menaquinone 7 -> NAD+ + Menaquinol 7 in the cytosol. NADH dehydrogenase  Menaquinone 7  no proton, encoded by WP_019005550.1 or WP_019007755.1 or WP_026298200.1.